AGORA 1.03 Bacillus pumilus ATCC 7061: Reactions with no subsystem
Organism: Bacillus pumilus ATCC 7061
12 reactions and 22 genes.

reaction | equation | compartment | EC | gene rule | PMID
ATP synthase (four protons for one ATP) | ADP [cytosol] + 4 proton [extracellular space] + hydrogenphosphate [cytosol] → ATP [cytosol] + Water [cytosol] + 3 proton [cytosol] | several | - | 536229.4.peg.2152 and 536229.4.peg.2153 and 536229.4.peg.2154 and 536229.4.peg.2155 and 536229.4.peg.2156 and 536229.4.peg.2157 and 536229.4.peg.2158 and 536229.4.peg.2159 and 536229.4.peg.2160 | -
cytochrome oxidase bd (ubiquinol-8: 2 protons) | 2 proton [cytosol] + 0.5 O2 [cytosol] + Ubiquinol-8 [cytosol] → Water [cytosol] + 2 proton [extracellular space] + Ubiquinone-8 [cytosol] | several | - | 536229.4.peg.2783 and 536229.4.peg.2784 and 536229.4.peg.2785 | -
menaquinol oxidase (7:2 protons) | 4 proton [cytosol] + Menaquinol 7 [cytosol] + 0.5 O2 [cytosol] → Water [cytosol] + 4 proton [extracellular space] + Menaquinone 7 [cytosol] | several | - | g.2139.peg.1333 and g.2139.peg.1043 and g.2139.peg.1467 and g.2139.peg.1937 | -
hydrogenase (ubiquinone-8: 2 protons) | Hydrogen [cytosol] + 2 proton [cytosol] + Ubiquinone-8 [cytosol] → 2 proton [extracellular space] + Ubiquinol-8 [cytosol] | several | - | unknown genes and (g.2139.peg.1188 or g.2139.peg.3912) and unknown genes | -
NADH dehydrogenase (ubiquinone-8 ) | proton + Nicotinamide adenine dinucleotide - reduced + Ubiquinone-8 → Nicotinamide adenine dinucleotide + Ubiquinol-8 | cytosol | - | g.2139.peg.590 or g.2139.peg.1008 or g.2139.peg.142 | -
NADH dehydrogenase (ubiquinone-8 & 3.5 protons) | 4.5 proton [cytosol] + Nicotinamide adenine dinucleotide - reduced [cytosol] + Ubiquinone-8 [cytosol] → 3.5 proton [extracellular space] + Nicotinamide adenine dinucleotide [cytosol] + Ubiquinol-8 [cytosol] | several | 1.6.5.3 | g.2139.peg.1830 | -
NADH dehydrogenase (demethylmenaquinone-8 & 2.8 protons) | 2-Demethylmenaquinone 8 [cytosol] + 3.8 proton [cytosol] + Nicotinamide adenine dinucleotide - reduced [cytosol] → 2-Demethylmenaquinol 8 [cytosol] + 2.8 proton [extracellular space] + Nicotinamide adenine dinucleotide [cytosol] | several | 1.6.5.3 | g.2139.peg.1830 | -
NADH dehydrogenase (demethylmenaquinone-8 & 0 protons) | 2-Demethylmenaquinone 8 + proton + Nicotinamide adenine dinucleotide - reduced → 2-Demethylmenaquinol 8 + Nicotinamide adenine dinucleotide | cytosol | - | g.2139.peg.1008 or g.2139.peg.590 or g.2139.peg.142 | -
cytochrome oxidase bd (menaquinol-8: 2 protons) | 2 proton [cytosol] + Menaquinol 8 [cytosol] + 0.5 O2 [cytosol] → Water [cytosol] + 2 proton [extracellular space] + Menaquinone 8 [cytosol] | several | - | 536229.4.peg.2783 and 536229.4.peg.2784 and 536229.4.peg.2785 | -
NADH dehydrogenase (menaquinone-8 & 0 protons) | proton + Menaquinone 8 + Nicotinamide adenine dinucleotide - reduced → Menaquinol 8 + Nicotinamide adenine dinucleotide | cytosol | - | g.2139.peg.590 or g.2139.peg.1008 or g.2139.peg.142 | -
NADH dehydrogenase (menaquinone-8 & 2 protons) | 3 proton [cytosol] + Menaquinone 8 [cytosol] + Nicotinamide adenine dinucleotide - reduced [cytosol] → 2 proton [extracellular space] + Menaquinol 8 [cytosol] + Nicotinamide adenine dinucleotide [cytosol] | several | 1.6.5.3 | g.2139.peg.1830 | -
biomass150 | 0.0079397 10-Formyltetrahydrofolate + 0.0079397 2-Demethylmenaquinone 8 + 0.0079397 5-Methyltetrahydrofolate + 0.0079397 acyl carrier protein + 0.0018061 Peptidoglycan polymer (n subunits) + 0.0079397 Adenosylcobalamin + 0.0018061 Anteisoheptadecanoyllipoteichoic acid (n=24), linked, unsubstituted + 0.0018061 Anteisoheptadecanoyllipoteichoic acid (n=24), linked, N-acetyl-D-glucosamine + 0.0018061 Anteisoheptadecanoyllipoteichoic acid (n=24), linked, D-alanine substituted + 0.0018061 Anteisoheptadecanoyllipoteichoic acid (n=24), linked, glucose substituted + 0.26756 L-alanine + 0.0079397 S-Adenosyl-L-methionine + 0.1934 L-argininium(1+) + 0.14833 L-asparagine + 0.14833 L-aspartate(1-) + 41.2914 ATP + 0.0079397 calcium(2+) + 0.0079397 Chloride + 0.0085871 cardiolipin (tetraoctadecanoyl, n-C18:0) + 0.0085871 cardiolipin (14-methyl-hexadecanoyl, anteiso-C17) + 0.0085871 cardiolipin (15-methyl-hexadecanoyl, iso-C17) + 0.0079397 Coenzyme A + 0.0079397 Co2+ + 0.026124 CTP + 0.0079397 Cu2+ + 0.056954 L-cysteine + 0.015678 dATP + 0.011198 dCTP + 0.011198 dGTP + DNA replication + 0.015678 dTTP + 0.0079397 Flavin adenine dinucleotide oxidized + 0.0079397 Fe2+ + 0.0079397 Fe3+ + 0.26101 L-glutamine + 0.26101 L-glutamate(1-) + 0.40933 Glycine + 0.0018061 glycerol teichoic acid (n=45), linked, unsubstituted + 0.0018061 glycerol teichoic acid (n=45), linked, D-ala substituted + 0.0018061 glycerol teichoic acid (n=45), linked, glucose substituted + 0.0079397 Reduced glutathione + 0.042403 GTP + 41.257 proton + 0.081948 L-histidine + 0.0018061 Isoheptadecanoyllipoteichoic acid (n=24), linked, unsubstituted + 0.0018061 Isoheptadecanoyllipoteichoic acid (n=24), linked, N-acetyl-D-glucosamine + 0.0018061 Isoheptadecanoyllipoteichoic acid (n=24), linked, D-alanine substituted + 0.0018061 Isoheptadecanoyllipoteichoic acid (n=24), linked, glucose substituted + 0.27043 L-isoleucine + 0.0079397 potassium + 0.34746 L-leucine + 0.3237 L-lysinium(1+) + 0.1135 L-methionine + 0.0079397 magnesium + 0.0079397 Mn2+ + 0.0079397 Menaquinone 8 + 0.0079397 Nicotinamide adenine dinucleotide + 0.0079397 Nicotinamide adenine dinucleotide phosphate + 0.0085871 phosphatidylethanolamine (dioctadecanoyl, n-C18:0) + 0.0085871 Phosphatidylethanolamine (14-methyl-hexadecanoyl, anteiso-C17) + 0.0085871 Phosphatidylethanolamine (15-methyl-hexadecanoyl, iso-C17) + 0.0085871 Phosphatidylglycerol (dioctadecanoyl, n-C18:0) + 0.0085871 Phosphatidylglycerol (14-methyl-hexadecanoyl, anteiso-C17) + 0.0085871 Phosphatidylglycerol (15-methyl-hexadecanoyl, iso-C17) + 0.17619 L-phenylalanine + 0.0079397 Protoheme + 0.16103 L-proline + Protein biosynthesis + 0.0079397 Putrescine + 0.0079397 Pyridoxal 5-phosphate + 0.0079397 Ubiquinone-8 + 0.0079397 Riboflavin + RNA transcription + 0.21675 L-serine + 0.0079397 Siroheme + 0.0079397 sulfate + 0.0079397 Spermidine + 0.0018061 Stearoyllipoteichoic acid (n=24), linked, unsubstituted + 0.0018061 Stearoyllipoteichoic acid (n=24), linked, N-acetyl-D-glucosamine + 0.0018061 Stearoyllipoteichoic acid (n=24), linked, D-alanine substituted + 0.0018061 Stearoyllipoteichoic acid (n=24), linked, glucose substituted + 0.0018061 minor teichoic acid (acetylgalactosamine glucose phosphate, n=30) + 0.0079397 5,6,7,8-Tetrahydrofolate + 0.0079397 Thiamine diphosphate + 0.18684 L-threonine + 0.054496 L-tryptophan + 0.11104 L-tyrosine + 0.0018061 Undecaprenyl diphosphate + 0.028225 UTP + 0.30772 L-valine + 0.0079397 Zinc → 0.0072242 Peptidoglycan polymer (n-1 subunits) + 41.257 ADP + 0.0079397 apoprotein + Produced biomass + 0.0079397 Cobinamide + 0.0079397 5,6-Dimethylbenzimidazole + 45.354 Water + 41.2491 hydrogenphosphate + 0.1849 Diphosphate | cytosol | - | - | -